Glycerophospholipid metabolism in an organism or community that the file does not name (part 1 of 2)
Subsystem of E. coli iJR904 (bioasp/meneco-pp), a genome-scale metabolic model of an organism or community that the file does not name. It holds 194 reactions.
The model file names no subsystems; reactions are grouped by the subsystem or pathway that their identifiers have in BiGG, VMH, KEGG or MetaCyc, so a group may be only a fragment of its pathway.

reaction | equation | compartment | EC | gene rule | PMID
Apolipoprotein N-acyltransferase (phosphatidylethanolamine, periplasm) | Applipoprotein + Phosphatidylethanolamine (dihexadecanoyl, n-C16:0) → 2-Acyl-sn-glycero-3-phosphoethanolamine (n-C16:0) + Lipoprotein | periplasm | - | - | -
Aldose reductase (acetol) | Acetol cytosol + H+ + NADH → NAD+ + (R)-Propane-1,2-diol | cytosol | - | - | -
CDP-Diacylglycerol pyrophostatase (n-C14:1) | CDP-1,2-ditetradec-7-enoylglycerol + H2O → 2 H+ + 1,2-ditetradec-7-enoyl-sn-glycerol 3-phosphate + CMP C9H12N3O8P | cytosol | 3.6.1.26 | - | -
Phosphatidate phosphatase (n-C14:1) | H2O + 1,2-ditetradec-7-enoyl-sn-glycerol 3-phosphate → 1,2-Diacyl-sn-glycerol (ditetradec-7-enoyl, n-C14:1) + Phosphate | cytosol | - | - | -
Diacylglycerol kinase (n-C14:1) | 1,2-Diacyl-sn-glycerol (ditetradec-7-enoyl, n-C14:1) + ATP C10H12N5O13P3 → ADP C10H12N5O10P2 + H+ + 1,2-ditetradec-7-enoyl-sn-glycerol 3-phosphate | cytosol | - | - | -
CDP-Diacylglycerol pyrophostatase (n-C18:0) | CDP-1,2-dioctadecanoylglycerol + H2O → 2 H+ + CMP C9H12N3O8P + 1,2-dioctadecanoyl-sn-glycerol 3-phosphate | cytosol | 3.6.1.26 | - | -
Phosphatidate phosphatase (n-C18:0) | H2O + 1,2-dioctadecanoyl-sn-glycerol 3-phosphate → Phosphate + 1,2-Diacyl-sn-glycerol (dioctadecanoyl, n-C18:0) | cytosol | - | - | -
Diacylglycerol kinase (n-C18:0) | 1,2-Diacyl-sn-glycerol (dioctadecanoyl, n-C18:0) + ATP C10H12N5O13P3 → ADP C10H12N5O10P2 + H+ + 1,2-dioctadecanoyl-sn-glycerol 3-phosphate | cytosol | - | - | -
Cardiolipin hydrolase (periplasm, n-C16:0) | Cardiolipin (tetrahexadecanoyl, n-C16:0) + H2O → Phosphatidylglycerol (dihexadecanoyl, n-C16:0) + 1,2-dihexadecanoyl-sn-glycerol 3-phosphate + H+ | periplasm | - | - | -
Phosphatidate phosphatase (periplasmic, n-C16:0) | H2O + 1,2-dihexadecanoyl-sn-glycerol 3-phosphate → Phosphate + 1,2-Diacyl-sn-glycerol (dihexadecanoyl, n-C16:0) | periplasm | 3.1.3.4 | - | -
Phospholipase A1 (phosphatidate, n-C16:0) (periplasm) | H2O + 1,2-dihexadecanoyl-sn-glycerol 3-phosphate → 2-hexadecanoyl-sn-glycerol 3-phosphate + Hexadecanoate (n-C16:0) | periplasm | 3.1.1.32 | - | -
Phospholipase A2 (phosphatidate, n-C16:0) (periplasm) | H2O + 1,2-dihexadecanoyl-sn-glycerol 3-phosphate → 1-hexadecanoyl-sn-glycerol 3-phosphate + Hexadecanoate (n-C16:0) + H+ | periplasm | 3.1.1.4 | - | -
Lysophospholipase L1 (2-acylglycerophosphotidate, n-C16:0) (periplasm) | 1-hexadecanoyl-sn-glycerol 3-phosphate + H2O → Hexadecanoate (n-C16:0) + Glycerol 3-phosphate + H+ | periplasm | 3.1.1.5 | - | -
Phospholipase A1 (phosphatidylglycerol, n-C16:0) (periplasm) | H2O + Phosphatidylglycerol (dihexadecanoyl, n-C16:0) → Hexadecanoate (n-C16:0) + 2-Acyl-sn-glycero-3-phosphoglycerol (n-C16:0) + H+ | periplasm | - | - | -
Phospholipase A2 (phosphatidylglycerol, n-C16:0) (periplasm) | H2O + Phosphatidylglycerol (dihexadecanoyl, n-C16:0) → Hexadecanoate (n-C16:0) + 1-Acyl-sn-glycero-3-phosphoglycerol (n-C16:0) + H+ | periplasm | - | - | -
Lysophospholipase L1 (2-acylglycerophosphoglycerol, n-C16:0) (periplasm) | 1-Acyl-sn-glycero-3-phosphoglycerol (n-C16:0) + H2O → Hexadecanoate (n-C16:0) + H+ + Glycerophosphoglycerol | periplasm | - | - | -
Glycerophosphodiester phosphodiesterase (Glycerophosphoglycerol) | Glycerophosphoglycerol + H2O → Glycerol 3-phosphate + Glycerol + H+ | periplasm | 3.1.4.46 | - | -
Cardiolipin synthase (periplasmic, n-C12:0) | 2 Phosphatidylglycerol (didodecanoyl, n-C12:0) ⇌ Glycerol + Cardiolipin (tetradodecanoyl, n-C12:0) | periplasm | - | - | -
Cardiolipin hydrolase (periplasm, n-C12:0) | Cardiolipin (tetradodecanoyl, n-C12:0) + H2O → Phosphatidylglycerol (didodecanoyl, n-C12:0) + 1,2-didodecanoyl-sn-glycerol 3-phosphate + H+ | periplasm | - | - | -
Phosphatidate phosphatase (periplasmic, n-C12:0) | H2O + 1,2-didodecanoyl-sn-glycerol 3-phosphate → 1,2-Diacyl-sn-glycerol (didodecanoyl, n-C12:0) + Phosphate | periplasm | - | - | -
Phospholipase A1 (phosphatidate, n-C12:0) (periplasm) | H2O + 1,2-didodecanoyl-sn-glycerol 3-phosphate → Dodecanoate (n-C12:0) + 2-dodecanoyl-sn-glycerol 3-phosphate | periplasm | 3.1.1.32 | - | -
Phospholipase A1 (phosphatidylglycerol, n-C12:0) (periplasm) | H2O + Phosphatidylglycerol (didodecanoyl, n-C12:0) → Dodecanoate (n-C12:0) + H+ + 2-Acyl-sn-glycero-3-phosphoglycerol (n-C12:0) | periplasm | - | - | -
Phospholipase A2 (phosphatidylglycerol, n-C12:0) (periplasm) | H2O + Phosphatidylglycerol (didodecanoyl, n-C12:0) → 1-Acyl-sn-glycero-3-phosphoglycerol (n-C12:0) + Dodecanoate (n-C12:0) + H+ | periplasm | - | - | -
Lysophospholipase L1 (2-acylglycerophosphoglycerol, n-C12:0) (periplasm) | 1-Acyl-sn-glycero-3-phosphoglycerol (n-C12:0) + H2O → Dodecanoate (n-C12:0) + H+ + Glycerophosphoglycerol | periplasm | - | - | -
Cardiolipin synthase (periplasmic, n-C14:0) | 2 Phosphatidylglycerol (ditetradecanoyl, n-C14:0) ⇌ Glycerol + Cardiolipin (tetratetradecanoyl, n-C14:0) | periplasm | - | - | -
Cardiolipin hydrolase (periplasm, n-C14:0) | Cardiolipin (tetratetradecanoyl, n-C14:0) + H2O → Phosphatidylglycerol (ditetradecanoyl, n-C14:0) + 1,2-ditetradecanoyl-sn-glycerol 3-phosphate + H+ | periplasm | - | - | -
Phospholipase A2 (phosphatidate, n-C14:0) (periplasm) | H2O + 1,2-ditetradecanoyl-sn-glycerol 3-phosphate → Tetradecanoate (n-C14:0) + 1-tetradecanoyl-sn-glycerol 3-phosphate + H+ | periplasm | 3.1.1.4 | - | -
Lysophospholipase L1 (2-acylglycerophosphotidate, n-C14:0) (periplasm) | 1-tetradecanoyl-sn-glycerol 3-phosphate + H2O → Tetradecanoate (n-C14:0) + Glycerol 3-phosphate + H+ | periplasm | 3.1.1.5 | - | -
Phospholipase A1 (phosphatidylglycerol, n-C14:0) (periplasm) | H2O + Phosphatidylglycerol (ditetradecanoyl, n-C14:0) → 2-Acyl-sn-glycero-3-phosphoglycerol (n-C14:0) + Tetradecanoate (n-C14:0) + H+ | periplasm | - | - | -
Cardiolipin synthase (periplasmic, n-C14:1) | 2 Phosphatidylglycerol (ditetradec-7-enoyl, n-C14:1) ⇌ Cardiolipin (tetratetradec-7-enoyl, n-C14:1) + Glycerol | periplasm | - | - | -
Cardiolipin hydrolase (periplasm, n-C14:1) | Cardiolipin (tetratetradec-7-enoyl, n-C14:1) + H2O → Phosphatidylglycerol (ditetradec-7-enoyl, n-C14:1) + 1,2-ditetradec-7-enoyl-sn-glycerol 3-phosphate + H+ | periplasm | - | - | -
Phosphatidate phosphatase (periplasmic, n-C14:1) | H2O + 1,2-ditetradec-7-enoyl-sn-glycerol 3-phosphate → Phosphate + 1,2-Diacyl-sn-glycerol (ditetradec-7-enoyl, n-C14:1) | periplasm | - | - | -
Phospholipase A1 (phosphatidate, n-C14:1) (periplasm) | H2O + 1,2-ditetradec-7-enoyl-sn-glycerol 3-phosphate → 2-tetradec-7-enoyl-sn-glycerol 3-phosphate + Tetradecenoate (n-C14:1) | periplasm | 3.1.1.32 | - | -
Phospholipase A2 (phosphatidate, n-C14:1) (periplasm) | H2O + 1,2-ditetradec-7-enoyl-sn-glycerol 3-phosphate → Tetradecenoate (n-C14:1) + 1-tetradec-7-enoyl-sn-glycerol 3-phosphate + H+ | periplasm | 3.1.1.4 | - | -
Lysophospholipase L1 (2-acylglycerophosphotidate, n-C14:1) (periplasm) | 1-tetradec-7-enoyl-sn-glycerol 3-phosphate + H2O → Glycerol 3-phosphate + Tetradecenoate (n-C14:1) + H+ | periplasm | 3.1.1.5 | - | -
Cardiolipin synthase (periplasmic, n-C16:1) | 2 Phosphatidylglycerol (dihexadec-9-enoyl, n-C16:1) ⇌ Cardiolipin (tetrahexadec-9-enoyl, n-C16:1) + Glycerol | periplasm | - | - | -
Cardiolipin hydrolase (periplasm, n-C16:1) | Cardiolipin (tetrahexadec-9-enoyl, n-C16:1) + H2O → Phosphatidylglycerol (dihexadec-9-enoyl, n-C16:1) + 1,2-dihexadec-9-enoyl-sn-glycerol 3-phosphate + H+ | periplasm | - | - | -
Phosphatidate phosphatase (periplasmic, n-C16:1) | H2O + 1,2-dihexadec-9-enoyl-sn-glycerol 3-phosphate → Phosphate + 1,2-Diacyl-sn-glycerol (dihexadec-9-enoyl, n-C16:1) | periplasm | - | - | -
Phospholipase A1 (phosphatidate, n-C16:1) (periplasm) | H2O + 1,2-dihexadec-9-enoyl-sn-glycerol 3-phosphate → Hexadecenoate (n-C16:1) + 2-hexadec-9-enoyl-sn-glycerol 3-phosphate | periplasm | - | - | -
Phospholipase A2 (phosphatidate, n-C16:1) (periplasm) | H2O + 1,2-dihexadec-9-enoyl-sn-glycerol 3-phosphate → 1-hexadec-9-enoyl-sn-glycerol 3-phosphate + Hexadecenoate (n-C16:1) + H+ | periplasm | - | - | -
Phospholipase A1 (phosphatidylglycerol, n-C16:1) (periplasm) | H2O + Phosphatidylglycerol (dihexadec-9-enoyl, n-C16:1) → 2-Acyl-sn-glycero-3-phosphoglycerol (n-C16:1) + Hexadecenoate (n-C16:1) + H+ | periplasm | - | - | -
Phospholipase A2 (phosphatidylglycerol, n-C16:1) (periplasm) | H2O + Phosphatidylglycerol (dihexadec-9-enoyl, n-C16:1) → 1-Acyl-sn-glycero-3-phosphoglycerol (n-C16:1) + Hexadecenoate (n-C16:1) + H+ | periplasm | - | - | -
Lysophospholipase L1 (2-acylglycerophosphoglycerol, n-C16:1) (periplasm) | 1-Acyl-sn-glycero-3-phosphoglycerol (n-C16:1) + H2O → Hexadecenoate (n-C16:1) + H+ + Glycerophosphoglycerol | periplasm | - | - | -
Cardiolipin synthase (periplasmic, n-C18:0) | 2 Phosphatidylglycerol (dioctadecanoyl, n-C18:0) ⇌ Glycerol + Cardiolipin (tetraoctadecanoyl, n-C18:0) | periplasm | - | - | -
Cardiolipin hydrolase (periplasm, n-C18:0) | Cardiolipin (tetraoctadecanoyl, n-C18:0) + H2O → Phosphatidylglycerol (dioctadecanoyl, n-C18:0) + 1,2-dioctadecanoyl-sn-glycerol 3-phosphate + H+ | periplasm | - | - | -
Phosphatidate phosphatase (periplasmic, n-C18:0) | H2O + 1,2-dioctadecanoyl-sn-glycerol 3-phosphate → Phosphate + 1,2-Diacyl-sn-glycerol (dioctadecanoyl, n-C18:0) | periplasm | - | - | -
Phospholipase A1 (phosphatidate, n-C18:0) (periplasm) | H2O + 1,2-dioctadecanoyl-sn-glycerol 3-phosphate → 2-octadecanoyl-sn-glycerol 3-phosphate + Octadecanoate (n-C18:0) | periplasm | 3.1.1.32 | - | -
Phospholipase A2 (phosphatidate, n-C18:0) (periplasm) | H2O + 1,2-dioctadecanoyl-sn-glycerol 3-phosphate → 1-octadecanoyl-sn-glycerol 3-phosphate + Octadecanoate (n-C18:0) + H+ | periplasm | 3.1.1.4 | - | -
Lysophospholipase L1 (2-acylglycerophosphotidate, n-C18:0) (periplasm) | 1-octadecanoyl-sn-glycerol 3-phosphate + H2O → Glycerol 3-phosphate + Octadecanoate (n-C18:0) + H+ | periplasm | 3.1.1.5 | - | -
Phospholipase A1 (phosphatidylglycerol, n-C18:0) (periplasm) | H2O + Phosphatidylglycerol (dioctadecanoyl, n-C18:0) → 2-Acyl-sn-glycero-3-phosphoglycerol (n-C18:0) + Octadecanoate (n-C18:0) + H+ | periplasm | - | - | -
Phospholipase A2 (phosphatidylglycerol, n-C18:0) (periplasm) | H2O + Phosphatidylglycerol (dioctadecanoyl, n-C18:0) → 1-Acyl-sn-glycero-3-phosphoglycerol (n-C18:0) + Octadecanoate (n-C18:0) + H+ | periplasm | - | - | -
Lysophospholipase L1 (2-acylglycerophosphoglycerol, n-C18:0) (periplasm) | 1-Acyl-sn-glycero-3-phosphoglycerol (n-C18:0) + H2O → Octadecanoate (n-C18:0) + H+ + Glycerophosphoglycerol | periplasm | - | - | -
Cardiolipin synthase (periplasmic, n-C18:1) | 2 Phosphatidylglycerol (dioctadec-11-enoyl, n-C18:1) ⇌ Glycerol + Cardiolipin (tetraoctadec-11-enoyl, n-C18:1) | periplasm | - | - | -
Cardiolipin hydrolase (periplasm, n-C18:1) | Cardiolipin (tetraoctadec-11-enoyl, n-C18:1) + H2O → Phosphatidylglycerol (dioctadec-11-enoyl, n-C18:1) + 1,2-dioctadec-11-enoyl-sn-glycerol 3-phosphate + H+ | periplasm | - | - | -
Phosphatidate phosphatase (periplasmic, n-C18:1) | H2O + 1,2-dioctadec-11-enoyl-sn-glycerol 3-phosphate → Phosphate + 1,2-Diacyl-sn-glycerol (dioctadec-11-enoyl, n-C18:1) | periplasm | - | - | -
Phospholipase A1 (phosphatidate, n-C18:1) (periplasm) | H2O + 1,2-dioctadec-11-enoyl-sn-glycerol 3-phosphate → Octadecenoate (n-C18:1) + 2-octadec-11-enoyl-sn-glycerol 3-phosphate | periplasm | - | - | -
Phospholipase A2 (phosphatidate, n-C18:1) (periplasm) | H2O + 1,2-dioctadec-11-enoyl-sn-glycerol 3-phosphate → Octadecenoate (n-C18:1) + 1-octadec-11-enoyl-sn-glycerol 3-phosphate + H+ | periplasm | - | - | -
Lysophospholipase L1 (2-acylglycerophosphotidate, n-C18:1) (periplasm) | 1-octadec-11-enoyl-sn-glycerol 3-phosphate + H2O → Octadecenoate (n-C18:1) + Glycerol 3-phosphate + H+ | periplasm | - | - | -
Phospholipase A1 (phosphatidylglycerol, n-C18:1) (periplasm) | H2O + Phosphatidylglycerol (dioctadec-11-enoyl, n-C18:1) → Octadecenoate (n-C18:1) + H+ + 2-Acyl-sn-glycero-3-phosphoglycerol (n-C18:1) | periplasm | - | - | -
Phospholipase A2 (phosphatidylglycerol, n-C18:1) (periplasm) | H2O + Phosphatidylglycerol (dioctadec-11-enoyl, n-C18:1) → Octadecenoate (n-C18:1) + H+ + 1-Acyl-sn-glycero-3-phosphoglycerol (n-C18:1) | periplasm | - | - | -
Lysophospholipase L1 (2-acylglycerophosphoglycerol, n-C18:1) (periplasm) | 1-Acyl-sn-glycero-3-phosphoglycerol (n-C18:1) + H2O → Octadecenoate (n-C18:1) + H+ + Glycerophosphoglycerol | periplasm | - | - | -
Glycerophosphodiester phosphodiesterase (Glycerophosphocholine) | Sn-Glycero-3-phosphocholine + H2O → Choline C5H14NO + H+ + Glycerol 3-phosphate | cytosol | 3.1.4.2, 3.1.4.46 | - | -
Glycerol-3-phosphate acyltransferase (C12:0) | Dodecanoyl-ACP (n-C12:0ACP) + Glycerol 3-phosphate → ACP + 1-dodecanoyl-sn-glycerol 3-phosphate | cytosol | 2.3.1.15 | - | -
1-tetradecanoyl-sn-glycerol 3-phosphate O-acyltransferase (n-C12:0) | 1-dodecanoyl-sn-glycerol 3-phosphate + Dodecanoyl-ACP (n-C12:0ACP) → ACP + 1,2-didodecanoyl-sn-glycerol 3-phosphate | cytosol | 2.3.1.51 | - | -
CDP-diacylglycerol synthetase (n-C12:0) | CTP C9H12N3O14P3 + H+ + 1,2-didodecanoyl-sn-glycerol 3-phosphate → CDP-1,2-didodecanoylglycerol + Diphosphate | cytosol | 2.7.7.41 | - | -
CDP-Diacylglycerol pyrophostatase (n-C12:0) | CDP-1,2-didodecanoylglycerol + H2O → 2 H+ + 1,2-didodecanoyl-sn-glycerol 3-phosphate + CMP C9H12N3O8P | cytosol | 3.6.1.26 | - | -
Phosphatidate phosphatase (n-C12:0) | H2O + 1,2-didodecanoyl-sn-glycerol 3-phosphate → 1,2-Diacyl-sn-glycerol (didodecanoyl, n-C12:0) + Phosphate | cytosol | - | - | -
Diacylglycerol kinase (n-C12:0) | 1,2-Diacyl-sn-glycerol (didodecanoyl, n-C12:0) + ATP C10H12N5O13P3 → ADP C10H12N5O10P2 + H+ + 1,2-didodecanoyl-sn-glycerol 3-phosphate | cytosol | - | - | -
Phosphatidylglycerol synthase (n-C12:0) | CDP-1,2-didodecanoylglycerol + Glycerol 3-phosphate → H+ + CMP C9H12N3O8P + Phosphatidylglycerophosphate (didodecanoyl, n-C12:0) | cytosol | 2.7.8.5 | - | -
Phosphatidylglycerol phosphate phosphatase (n-C14:0) | H2O + Phosphatidylglycerophosphate (didodecanoyl, n-C12:0) → Phosphatidylglycerol (didodecanoyl, n-C12:0) + Phosphate | cytosol | 3.1.3.27 | - | -
Lysophospholipase L2 (acyltransferase, 2-acyl-glycerophosphoethanolamine, n-C12:0) | 2-Acyl-sn-glycero-3-phosphoethanolamine (n-C12:0) + Phosphatidylglycerol (didodecanoyl, n-C12:0) → Sn-Glycero-3-phosphoethanolamine + Acyl phosphatidylglycerol (n-C12:0) | cytosol | - | - | -
Glycerophosphodiester phosphodiesterase (Glycerophosphoethanolamine) | Sn-Glycero-3-phosphoethanolamine + H2O → H+ + Glycerol 3-phosphate + Ethanolamine | cytosol | 3.1.4.2, 3.1.4.46 | - | -
Glycerol-3-phosphate acyltransferase (C14:0) | Glycerol 3-phosphate + Myristoyl-ACP (n-C14:0ACP) → 1-tetradecanoyl-sn-glycerol 3-phosphate + ACP | cytosol | 2.3.1.15 | - | -
Glycerol-3-phosphate acyltransferase (C14:1) | Glycerol 3-phosphate + Cis-tetradec-7-enoyl-[acyl-carrier protein] (n-C14:1) → ACP + 1-tetradec-7-enoyl-sn-glycerol 3-phosphate | cytosol | 2.3.1.15 | - | -
1-tetradec-7-enoyl-sn-glycerol 3-phosphate O-acyltransferase (n-C14:1) | 1-tetradec-7-enoyl-sn-glycerol 3-phosphate + Cis-tetradec-7-enoyl-[acyl-carrier protein] (n-C14:1) → 1,2-ditetradec-7-enoyl-sn-glycerol 3-phosphate + ACP | cytosol | 2.3.1.51 | - | -
Glycerol-3-phosphate acyltransferase (C16:0) | Glycerol 3-phosphate + Palmitoyl-ACP (n-C16:0ACP) → ACP + 1-hexadecanoyl-sn-glycerol 3-phosphate | cytosol | 2.3.1.15 | - | -
Glycerol-3-phosphate acyltransferase (C16:1) | Glycerol 3-phosphate + Cis-hexadec-9-enoyl-[acyl-carrier protein] (n-C16:1) → 1-hexadec-9-enoyl-sn-glycerol 3-phosphate + ACP | cytosol | 2.3.1.15 | - | -
1-hexadec-7-enoyl-sn-glycerol 3-phosphate O-acyltransferase (n-C16:1) | 1-hexadec-9-enoyl-sn-glycerol 3-phosphate + Cis-hexadec-9-enoyl-[acyl-carrier protein] (n-C16:1) → ACP + 1,2-dihexadec-9-enoyl-sn-glycerol 3-phosphate | cytosol | 2.3.1.51 | - | -
CDP-diacylglycerol synthetase (n-C16:1) | CTP C9H12N3O14P3 + H+ + 1,2-dihexadec-9-enoyl-sn-glycerol 3-phosphate → CDP-1,2-dihexadec-9-enoylglycerol + Diphosphate | cytosol | 2.7.7.41 | - | -
CDP-Diacylglycerol pyrophostatase (n-C16:1) | CDP-1,2-dihexadec-9-enoylglycerol + H2O → 2 H+ + 1,2-dihexadec-9-enoyl-sn-glycerol 3-phosphate + CMP C9H12N3O8P | cytosol | 3.6.1.26 | - | -
Phosphatidate phosphatase (n-C16:1) | H2O + 1,2-dihexadec-9-enoyl-sn-glycerol 3-phosphate → 1,2-Diacyl-sn-glycerol (dihexadec-9-enoyl, n-C16:1) + Phosphate | cytosol | - | - | -
Diacylglycerol kinase (n-C16:1) | 1,2-Diacyl-sn-glycerol (dihexadec-9-enoyl, n-C16:1) + ATP C10H12N5O13P3 → ADP C10H12N5O10P2 + H+ + 1,2-dihexadec-9-enoyl-sn-glycerol 3-phosphate | cytosol | - | - | -
Phosphatidylglycerol synthase (n-C16:1) | CDP-1,2-dihexadec-9-enoylglycerol + Glycerol 3-phosphate → H+ + Phosphatidylglycerophosphate (dihexadec-9-enoyl, n-C16:1) + CMP C9H12N3O8P | cytosol | 2.7.8.5 | - | -
Phosphatidylserine syntase (n-C16:1) | CDP-1,2-dihexadec-9-enoylglycerol + ser-L → H+ + Phosphatidylserine (dihexadec-9-enoyl, n-C16:1) + CMP C9H12N3O8P | cytosol | 2.7.8.8 | - | -
Phosphatidylserine decarboxylase (n-C16:1) | H+ + Phosphatidylserine (dihexadec-9-enoyl, n-C16:1) → CO2 + Phosphatidylethanolamine (dihexadec-9enoyl, n-C16:1) | cytosol | 4.1.1.65 | - | -
Cyclopropane fatty acid synthase (Phosphatidylethanolamine, n-C16:0) | 2 S-Adenosyl-L-methionine + Phosphatidylethanolamine (dihexadec-9enoyl, n-C16:1) → 2 H+ + Cyclopropane phosphatidylethanolamine (dihexadec-9,10-cyclo-anoyl, n-C16:0 cyclo) + 2 S-Adenosyl-L-homocysteine | cytosol | 2.1.1.79 | - | -
Glycerol-3-phosphate acyltransferase (C18:0) | Glycerol 3-phosphate + Octadecanoyl-ACP (n-C18:0ACP) → 1-octadecanoyl-sn-glycerol 3-phosphate + ACP | cytosol | 2.3.1.15 | - | -
1-octadecanoyl-sn-glycerol 3-phosphate O-acyltransferase (n-C18:0) | 1-octadecanoyl-sn-glycerol 3-phosphate + Octadecanoyl-ACP (n-C18:0ACP) → ACP + 1,2-dioctadecanoyl-sn-glycerol 3-phosphate | cytosol | 2.3.1.51 | - | -
Glycerol-3-phosphate acyltransferase (C18:1) | Glycerol 3-phosphate + Cis-octadec-11-enoyl-[acyl-carrier protein] (n-C18:1) → 1-octadec-11-enoyl-sn-glycerol 3-phosphate + ACP | cytosol | 2.3.1.15 | - | -
Phosphatidylglycerol synthase (n-C14:0) | CDP-1,2-ditetradecanoylglycerol + Glycerol 3-phosphate → H+ + Phosphatidylglycerophosphate (ditetradecanoyl, n-C14:0) + CMP C9H12N3O8P | cytosol | - | - | -
Phosphatidylglycerol phosphate phosphatase (n-C14:0) | H2O + Phosphatidylglycerophosphate (ditetradecanoyl, n-C14:0) → Phosphate + Phosphatidylglycerol (ditetradecanoyl, n-C14:0) | cytosol | - | - | -
Lysophospholipase L2 (acyltransferase, 2-acyl-glycerophosphoethanolamine, n-C14:0) | 2-Acyl-sn-glycero-3-phosphoethanolamine (n-C14:0) + Phosphatidylglycerol (ditetradecanoyl, n-C14:0) → Sn-Glycero-3-phosphoethanolamine + Acyl phosphatidylglycerol (n-C14:0) | cytosol | - | - | -
Lysophospholipase L2 (acyltransferase, 2-acyl-glycerophosphoglycerol, n-C14:0) | 2-Acyl-sn-glycero-3-phosphoglycerol (n-C14:0) + Phosphatidylglycerol (ditetradecanoyl, n-C14:0) → Glycerophosphoglycerol + Acyl phosphatidylglycerol (n-C14:0) | cytosol | - | - | -
Glycerophosphodiester phosphodiesterase (Glycerophosphoglycerol) | Glycerophosphoglycerol + H2O → H+ + Glycerol 3-phosphate + Glycerol | cytosol | 3.1.4.46 | - | -
Phosphatidylglycerol synthase (n-C14:1) | CDP-1,2-ditetradec-7-enoylglycerol + Glycerol 3-phosphate → Phosphatidylglycerophosphate (ditetradec-7-enoyl, n-C14:1) + H+ + CMP C9H12N3O8P | cytosol | - | - | -
Phosphatidylglycerol synthase (n-C16:0) | CDP-1,2-dihexadecanoylglycerol + Glycerol 3-phosphate → H+ + Phosphatidylglycerophosphate (dihexadecanoyl, n-C16:0) + CMP C9H12N3O8P | cytosol | 2.7.8.5 | - | -
Phosphatidylglycerol phosphate phosphatase (n-C16:0) | H2O + Phosphatidylglycerophosphate (dihexadecanoyl, n-C16:0) → Phosphatidylglycerol (dihexadecanoyl, n-C16:0) + Phosphate | cytosol | 3.1.3.27 | - | -
Lysophospholipase L2 (acyltransferase, 2-acyl-glycerophosphoethanolamine, n-C16:0) | 2-Acyl-sn-glycero-3-phosphoethanolamine (n-C16:0) + Phosphatidylglycerol (dihexadecanoyl, n-C16:0) → Sn-Glycero-3-phosphoethanolamine + Acyl phosphatidylglycerol (n-C16:0) | cytosol | - | - | -
Lysophospholipase L2 (acyltransferase, 2-acyl-glycerophosphoglycerol, n-C16:0) | 2-Acyl-sn-glycero-3-phosphoglycerol (n-C16:0) + Phosphatidylglycerol (dihexadecanoyl, n-C16:0) → Glycerophosphoglycerol + Acyl phosphatidylglycerol (n-C16:0) | cytosol | - | - | -
Phosphatidylglycerol synthase (n-C18:0) | CDP-1,2-dioctadecanoylglycerol + Glycerol 3-phosphate → Phosphatidylglycerophosphate (dioctadecanoyl, n-C18:0) + H+ + CMP C9H12N3O8P | cytosol | 2.7.8.5 | - | -